AGORA2 Klebsiella pneumoniae subsp pneumoniae ST512 K30BO: Peptide metabolism
Organism: Klebsiella pneumoniae subsp pneumoniae ST512 K30BO
18 reactions and 9 genes.
Reactions are grouped by the subsystem they have in other AGORA2 strains.

1. Hydrolysis of L-alanyl-L-aspartate (ALAASP1c), EC 3.4.11.23
   L-alanyl-L-aspartate + H2O <=> L-alanine + L-aspartate  (cytoplasm)
   Genes: WP_002904806.1 or BN18_RS14980 or BN18_RS20005 or BN18_RS04840 or BN18_RS10200 or BN18_RS06835 or BN18_RS07500 or BN18_RS00885 or WP_002913953.1 or BN18_RS07500

2. Hydrolysis of L-alanyl-L-glutamine (ALAGLN1c), EC 3.4.11.23
   L-alanyl-L-glutamine + H2O <=> L-alanine + L-glutamine  (cytoplasm)
   Genes: BN18_RS20005 or BN18_RS14980 or WP_002904806.1 or BN18_RS04840 or BN18_RS10200 or BN18_RS06835 or BN18_RS07500 or WP_002913953.1 or BN18_RS00885 or BN18_RS07500

3. Hydrolysis of L-alanyl-L-glutamate (ALAGLU1c), EC 3.4.11.23
   L-alanyl-L-glutamate + H2O <=> L-alanine + L-glutamate  (cytoplasm)
   Genes: BN18_RS14980 or WP_002904806.1 or BN18_RS20005 or BN18_RS04840 or BN18_RS10200 or BN18_RS06835 or BN18_RS07500 or BN18_RS00885 or WP_002913953.1 or BN18_RS07500

4. Hydrolysis of L-alanylglycine (ALAGLY1c), EC 3.4.11.23
   L-alanylglycine + H2O <=> L-alanine + Glycine  (cytoplasm)
   Genes: BN18_RS14980 or WP_002904806.1 or BN18_RS20005 or BN18_RS04840 or BN18_RS10200 or BN18_RS06835 or BN18_RS07500 or WP_002913953.1 or BN18_RS00885 or BN18_RS07500

5. Hydrolysis of L-alanyl-L-histidine (ALAHIS1c), EC 3.4.11.23
   L-alanyl-L-histidine + H2O <=> L-alanine + L-histidine  (cytoplasm)
   Genes: BN18_RS20005 or BN18_RS14980 or WP_002904806.1 or BN18_RS04840 or BN18_RS10200 or BN18_RS06835 or BN18_RS07500 or WP_002913953.1 or BN18_RS00885 or BN18_RS07500

6. Hydrolysis of L-alanyl-L-leucine (ALALEU1c), EC 3.4.11.23
   L-alanyl-L-leucine + H2O <=> L-alanine + L-leucine  (cytoplasm)
   Genes: WP_002904806.1 or BN18_RS14980 or BN18_RS20005 or BN18_RS04840 or BN18_RS10200 or BN18_RS06835 or BN18_RS07500 or BN18_RS00885 or WP_002913953.1 or BN18_RS07500

7. Hydrolysis of L-alanyl-L-threonine (ALATHR1c), EC 3.4.11.23
   L-alanyl-L-threonine + H2O <=> L-alanine + L-threonine  (cytoplasm)
   Genes: BN18_RS20005 or BN18_RS14980 or WP_002904806.1 or BN18_RS04840 or BN18_RS10200 or BN18_RS06835 or BN18_RS07500 or BN18_RS00885 or WP_002913953.1 or BN18_RS07500

8. Hydrolysis of L-methionyl-L-alanine (METALA1c), EC 3.4.11.23
   H2O + L-methionyl-L-alanine <=> L-alanine + L-methionine  (cytoplasm)
   Genes: BN18_RS20005 or WP_002904806.1 or BN18_RS14980 or BN18_RS04840 or BN18_RS10200 or BN18_RS06835 or BN18_RS07500 or BN18_RS00885 or WP_002913953.1 or BN18_RS07500

9. Hydrolysis of Glycyl-L-methionine (GLYMET1c), EC 3.4.11.23
   Glycyl-L-methionine + H2O <=> Glycine + L-methionine  (cytoplasm)
   Genes: BN18_RS20005 or BN18_RS14980 or WP_002904806.1 or BN18_RS04840 or BN18_RS10200 or BN18_RS06835 or BN18_RS07500 or WP_002913953.1 or BN18_RS00885 or BN18_RS07500

10. Hydrolysis of Glycyl-L-asparagine (GLYASN1c), EC 3.4.11.23
   Glycyl-L-asparagine + H2O <=> L-asparagine + Glycine  (cytoplasm)
   Genes: BN18_RS14980 or WP_002904806.1 or BN18_RS20005 or BN18_RS04840 or BN18_RS10200 or BN18_RS06835 or BN18_RS07500 or WP_002913953.1 or BN18_RS00885 or BN18_RS07500

11. Hydrolysis of Glycyl-L-aspartate (GLYASP1c), EC 3.4.11.23
   Glycyl-L-aspartate + H2O <=> L-aspartate + Glycine  (cytoplasm)
   Genes: BN18_RS20005 or BN18_RS14980 or WP_002904806.1 or BN18_RS04840 or BN18_RS10200 or BN18_RS06835 or BN18_RS07500 or BN18_RS00885 or WP_002913953.1 or BN18_RS07500

12. Hydrolysis of Glycyl-L-glutamine (GLYGLN1c), EC 3.4.11.23
   Glycyl-L-glutamine + H2O <=> L-glutamine + Glycine  (cytoplasm)
   Genes: WP_002904806.1 or BN18_RS14980 or BN18_RS20005 or BN18_RS04840 or BN18_RS10200 or BN18_RS06835 or BN18_RS07500 or BN18_RS00885 or WP_002913953.1 or BN18_RS07500

13. Hydrolysis of Glycyl-L-glutamate (GLYGLU1c), EC 3.4.11.23
   Glycyl-L-glutamate + H2O <=> L-glutamate + Glycine  (cytoplasm)
   Genes: WP_002904806.1 or BN18_RS14980 or BN18_RS20005 or BN18_RS04840 or BN18_RS10200 or BN18_RS06835 or BN18_RS07500 or BN18_RS00885 or WP_002913953.1 or BN18_RS07500

14. Hydrolysis of Glycylleucine (GLYLEUHYDROc), EC 3.4.11.2
   Glycylleucine + H2O <=> Glycine + L-leucine  (cytoplasm)
   Genes: WP_002904806.1 or BN18_RS14980 or BN18_RS20005 or BN18_RS04840 or BN18_RS10200 or BN18_RS06835 or BN18_RS07500 or WP_002913953.1 or BN18_RS00885 or BN18_RS07500

15. Hydrolysis of Glycylphenylalanine (GLYPHEHYc), EC 3.4.11.2
   Glycylphenylalanine + H2O <=> Glycine + L-phenylalanine  (cytoplasm)
   Genes: BN18_RS20005 or WP_002904806.1 or BN18_RS14980 or BN18_RS04840 or BN18_RS10200 or BN18_RS06835 or BN18_RS07500 or WP_002913953.1 or BN18_RS00885 or BN18_RS07500

16. Hydrolysis of Prolylglycine (GLYPROPRO1c), EC 3.4.13.18
   Glycylproline + H2O <=> Glycine + L-proline  (cytoplasm)
   Genes: BN18_RS20005 or WP_002904806.1 or BN18_RS14980 or BN18_RS04840 or BN18_RS10200 or BN18_RS06835 or BN18_RS07500 or WP_002913953.1 or BN18_RS00885 or BN18_RS07500

17. Hydrolysis of Glycyl-L-tyrosine (GLYTYR1c), EC 3.4.11.23
   Glycyl-L-tyrosine + H2O <=> Glycine + L-tyrosine  (cytoplasm)
   Genes: BN18_RS20005 or BN18_RS14980 or WP_002904806.1 or BN18_RS04840 or BN18_RS10200 or BN18_RS06835 or BN18_RS07500 or WP_002913953.1 or BN18_RS00885 or BN18_RS07500

18. Gly-Cys aminopeptidase (AMPTASEGC)
   Gly-Cys + H2O => L-cysteine + Glycine  (cytoplasm)
   Genes: WP_002904806.1 or BN18_RS14980 or BN18_RS20005 or BN18_RS04840 or BN18_RS10200 or BN18_RS06835 or BN18_RS07500 or WP_002913953.1 or BN18_RS00885 or BN18_RS07500

Genes: WP_002904806.1, BN18_RS14980, BN18_RS20005, BN18_RS04840, BN18_RS10200, BN18_RS06835, BN18_RS07500, BN18_RS00885, WP_002913953.1